L-leucine degradation I in an organism or community that the file does not name
Subsystem of filtered-Reactions.tbl (DriesClose/Validation-PaRMMoSaHN), a genome-scale metabolic model of an organism or community that the file does not name. It holds 10 reactions and 3 genes.

- 2-Oxoglutarate + L-Leucine <=> L-Glutamate + 4MOP in the cytosol. L-Leucine:2-oxoglutarate aminotransferase (EC 2.6.1.42), encoded by BCPNCO_07695. KEGG R01090; MetaNetX MNXR96229.
- 2-Oxoglutarate + L-Valine <=> L-Glutamate + 3-Methyl-2-oxobutanoate in the cytosol. L-Valine:2-oxoglutarate aminotransferase (EC 2.6.1.42), encoded by BCPNCO_07695. KEGG R01214; MetaNetX MNXR96230.
- 2-Oxoglutarate + L-Isoleucine <=> L-Glutamate + 3MOP in the cytosol. L-Isoleucine:2-oxoglutarate aminotransferase (EC 2.6.1.42), encoded by BCPNCO_07695. KEGG R02199; MetaNetX MNXR96228.
- NAD + CoA + 3MOP => CO2 + NADH + 2-Methylbutyryl-CoA in the cytosol. (S)-3-methyl-2-oxopentanoate:NAD+ 2-oxidoreductase (CoA-methylbutanoylating) (EC 1.2.1.25), no gene assigned. MetaNetX MNXR102174.
- NAD + CoA + 3-Methyl-2-oxobutanoate => CO2 + NADH + Isobutyryl-CoA in the cytosol. 3-methyl-2-oxobutanoate:NAD+ oxidoreductase (CoA-mehtylpropanoylating) (EC 1.2.1.25), no gene assigned. KEGG R01210; MetaNetX MNXR102173.
- NAD + CoA + 4MOP => CO2 + NADH + Isovaleryl-CoA in the cytosol. 4-methyl-2-oxopentanoate:NAD+ oxidoreductase (CoA-mehtylpropanoylating) (EC 1.2.1.25), no gene assigned. KEGG R01651; MetaNetX MNXR102172.
- H+ + FAD + Isovaleryl-CoA => FADH2 + Dimethylacryloyl-CoA in the cytosol. 3-Methylbutanoyl-CoA:(acceptor) 2,3-oxidoreductase (EC 1.3.8.4), no gene assigned. KEGG R04095; MetaNetX MNXR95318.
- ATP + H2CO3 + Dimethylacryloyl-CoA => Phosphate + H+ + ADP + 3-Methylglutaconyl-CoA in the cytosol. 3-Methylcrotonoyl-CoA:carbon-dioxide ligase (ADP-forming) (EC 6.4.1.4), encoded by BCPNCO_13535 or BCPNCO_18220. KEGG R04138; MetaNetX MNXR101411.
- HMG-CoA => Acetyl-CoA + Acetoacetate in the cytosol. (S)-3-hydroxy-3-methylglutaryl-CoA acetoacetate-lyase (acetyl-CoA-forming) (EC 4.1.3.4), no gene assigned. KEGG R01360; MetaNetX MNXR106950.
- 3-Hydroxy-3-(4-methylpent-3-en-1-yl)glutaryl-CoA <=> Acetate + 7-Methyl-3-oxo-6-octenoyl-CoA in the cytosol. 3-hydroxy-3-(4-methylpent-3-en-1-yl)glutaryl-CoA acetate-lyase (7-methyl-3-oxooct-6-enoyl-CoA-forming) (EC 4.1.3.4), no gene assigned. KEGG R08090; MetaNetX MNXR111669.